# Cardiolipin Biosynthesis CL(18:0/20:5(5Z,8Z,11Z,14Z,17Z)/20:2(11Z,14Z)/16:0) (SMP0251487)

Organism: Homo sapiens
Category: Metabolite Pathway / Metabolic

## Reactions among these elements
1. Dihydroxyacetone phosphate + NADH => Glycerol 3-phosphate + NAD; enzyme: Glycerol-3-phosphate dehydrogenase [NAD(+)], cytoplasmic (GPD1)
2. CDP-DG(18:0/20:5(5Z,8Z,11Z,14Z,17Z)) + Glycerol 3-phosphate => PGP(18:0/20:5(5Z,8Z,11Z,14Z,17Z)) + Cytidine monophosphate; enzyme: CDP-diacylglycerol--glycerol-3-phosphate 3-phosphatidyltransferase, mitochondrial
3. LysoPA(18:0/0:0) + Eicosapentaenoyl-CoA => Coenzyme A + PA(18:0/20:5(5Z,8Z,11Z,14Z,17Z)); enzyme: 1-Acyl-sn-glycerol-3-phosphate acyltransferase epsilon

## Proteins
Glycerol-3-phosphate dehydrogenase [NAD(+)], cytoplasmic (GPD1, P21695); 1-Acyl-sn-glycerol-3-phosphate acyltransferase epsilon (AGPAT5, Q9NUQ2); Phosphatidate cytidylyltransferase 2 (CDS2, O95674); CDP-diacylglycerol--glycerol-3-phosphate 3-phosphatidyltransferase, mitochondrial (PGS1, Q32NB8); Phosphatidylglycerophosphatase and protein-tyrosine phosphatase 1 (PTPMT1, Q8WUK0); Cardiolipin synthase (CRLS1, Q9UJA2); Glycerol-3-phosphate acyltransferase

## Genes in the diagram
GPAM

## Metabolites
CDP-DG(18:0/20:5(5Z,8Z,11Z,14Z,17Z)); Coenzyme A; Cytidine monophosphate; Cytidine triphosphate; Dihydroxyacetone phosphate; Eicosapentaenoyl-CoA; Glycerol 3-phosphate; Heptadecanoyl-CoA; Hydrogen Ion; LysoPA(18:0/0:0); NAD; NADH; PA(18:0/20:5(5Z,8Z,11Z,14Z,17Z)); PG(16:0/16:0); PGP(18:0/20:5(5Z,8Z,11Z,14Z,17Z)); Phosphate; Pyrophosphate; Water

## Description
Cardiolipin (CL) is an important component of the inner mitochondrial membrane where it constitutes about 20% of the total lipid composition. It is essential for the optimal function of numerous enzymes that are involved in mitochondrial energy metabolism (Wikipedia). Cardiolipin biosynthesis occurs mainly in the mitochondria, but there also exists an alternative synthesis route for CDP-diacylglycerol that takes place in the endoplasmic reticulum. This second route may supplement this pathway. All membrane-localized enzymes are coloured dark green in the image. First, dihydroxyacetone phosphate (or glycerone phosphate) from glycolysis is used by the cytosolic enzyme glycerol-3-phosphate dehydrogenase [NAD(+)] to synthesize sn-glycerol 3-phosphate. Second, the mitochondrial outer membrane enzyme glycerol-3-phosphate acyltransferase esterifies an acyl-group to the sn-1 position of sn-glycerol 3-phosphate to form 1-acyl-sn-glycerol 3-phosphate (lysophosphatidic acid or LPA). Third, the enzyme 1-acyl-sn-glycerol-3-phosphate acyltransferase converts LPA into phosphatidic acid (PA or 1,2-diacyl-sn-glycerol 3-phosphate) by esterifying an acyl-group to the sn-2 position of the glycerol backbone. PA is then transferred to the inner mitochondrial membrane to continue cardiolipin synthesis. Fourth, magnesium-dependent phosphatidate cytidylyltransferase catalyzes the conversion of PA into CDP-diacylglycerol. Fifth, CDP-diacylglycerol--glycerol-3-phosphate 3-phosphatidyltransferase synthesizes phosphatidylglycerophosphate (PGP). Sixth, phosphatidylglycerophosphatase and protein-tyrosine phosphatase dephosphorylates PGP to form phosphatidylglycerol (PG). Last, cardiolipin synthase catalyzes the synthesis of cardiolipin by transferring a phosphatidyl group from a second CDP-diacylglycerol to PG. It requires a divalent metal cation cofactor.

## References
PMID 16678169, PMID 21173190, PMID 22409430, PMID 16460752, PMID 24549054, PMID 7772607, PMID 14702039, PMID 17974005